Organism: Saccharomyces cerevisiae
Category: Metabolite Pathway / Metabolic

Steps
1. Hydrogen Ion + Glycerone phosphate + NADPH => NADP + Glycerol 3-phosphate
2. (2E)-Hexadecenoyl-CoA + Glycerol 3-phosphate => Coenzyme A + 1-palmitoylglycerol 3-phosphate; enzyme: Glycerol-3-phosphate O-acyltransferase (GPT2, SCT1)
3. Palmityl-CoA + 1-palmitoylglycerol 3-phosphate => Coenzyme A + PA(15:0/15:0); enzyme: oleoyl-CoA: lysophosphatidate acyltransferase (LOA1, ALE1, TGL4, SLC1, TGL5)
4. Transport: PA(15:0/15:0) [Mitochondrial Outer Membrane] => PA(15:0/15:0) [Inner Membrane]; transporter: Ups1/Mdm35p heterodimer (UPS1, MDM35)
5. Transport: PA(15:0/15:0) [Endoplasmic Reticulum] => PA(15:0/15:0) [Mitochondrial Outer Membrane]; transporter: ERMES COMPLEX (MMM1, MDM12, MDM10, MDM34)
6. Cytidine triphosphate + Hydrogen Ion + PA(15:0/15:0) => CDP-DG(15:0/15:0) + Pyrophosphate; enzyme: Phosphatidate cytidylyltransferase (CDS1, TAM41); EC 2.7.7.41
7. CDP-DG(15:0/15:0) + Glycerol 3-phosphate => Cytidine monophosphate + PGP(15:0/15:0) + Hydrogen Ion; enzyme: CDP-diacylglycerol--glycerol-3-phosphate 3-phosphatidyltransferase (PGS1); EC 2.7.8.5
8. Water + PGP(15:0/15:0) => PG(15:0/15:0) + Phosphate; enzyme: Phosphatidylglycerophosphatase GEP4, mitochondrial (GEP4); EC 3.1.3.27
9. PG(15:0/15:0) + CDP-DG(15:0/25:0) => Cytidine monophosphate + CL(15:0/15:0/15:0/25:0) + Hydrogen Ion; enzyme: Cardiolipin synthase (CMP-forming) (CRD1); EC 2.7.8.41
10. CL(15:0/15:0/15:0/25:0) => CL(15:0/15:0/15:0/25:0) (the change is not specified)
11. CL(15:0/15:0/15:0/25:0) => 1-MLCL(0:0/15:0/15:0/25:0); enzyme: lipase Cldp1 (CENPK1137D_3078)
12. 1-MLCL(0:0/15:0/15:0/25:0) => 2-MLCL(15:0/15:0/25:0/0:0)
13. 2-MLCL(15:0/15:0/25:0/0:0) => 2-MLCL(15:0/15:0/25:0/0:0) (the change is not specified)
14. 2-MLCL(15:0/15:0/25:0/0:0) => CL(15:0/15:0/15:0/25:0); enzyme: transacylase Taz1p (CENPK1137D_1833)

Proteins
Glycerol-3-phosphate O-acyltransferase 2 (GPT2, P36148); Glycerol-3-phosphate O-acyltransferase 1 (SCT1, P32784); acyl-CoA:lyso-phospholipid acyltransferase (ALE1, Q08548); Probable 1-acyl-sn-glycerol-3-phosphate acyltransferase (SLC1, P33333); Lipase 4 (TGL4, P36165); Lysophosphatidic acid:oleoyl-CoA acyltransferase 1 (LOA1, Q06508); Lipase 5 (TGL5, Q12043); CDP-diacylglycerol--glycerol-3-phosphate 3-phosphatidyltransferase (PGS1, P25578); Phosphatidate cytidylyltransferase, mitochondrial (TAM41, P53230); Phosphatidylglycerophosphatase GEP4, mitochondrial (GEP4, P38812); Protein UPS1, mitochondrial (UPS1, Q05776); Mitochondrial distribution and morphology protein 34 (MDM34, P53083); Phosphatidate cytidylyltransferase (CDS1, P38221); Mitochondrial distribution and morphology protein 35 (MDM35, O60200); Maintenance of mitochondrial morphology protein 1 (MMM1, P41800); Mitochondrial distribution and morphology protein 10 (MDM10, P18409); Mitochondrial distribution and morphology protein 12 (MDM12, Q92328); Cardiolipin synthase (CMP-forming) (CRD1, Q07560); lipase Cldp1 (CENPK1137D_3078, N1P9W4); transacylase Taz1p (CENPK1137D_1833, N1NWI7)

Metabolites
(2E)-Hexadecenoyl-CoA; 1-MLCL(0:0/15:0/15:0/25:0); 1-palmitoylglycerol 3-phosphate; 2-MLCL(15:0/15:0/25:0/0:0); CDP-DG(15:0/15:0); CDP-DG(15:0/25:0); CL(15:0/15:0/15:0/25:0); Coenzyme A; Cytidine monophosphate; Cytidine triphosphate; Glycerol 3-phosphate; Glycerone phosphate; Hydrogen Ion; NADP; NADPH; PA(15:0/15:0); PG(15:0/15:0); PGP(15:0/15:0); Palmityl-CoA; Phosphate; Pyrophosphate; Water

Description
The biosynthesis of cardiolipin (CL) begins in the endoplasmic reticulum. Glycerone phosphate interacts with an NADPH resulting in the release of NADP and glycerol 3-phosphate. Glycerol 3-phosphate reacts with glycerol-3-phosphate O-acyltransferase resulting in the release of 1-acyl-sn-glycerol 3-phosphate (lysophosphatidic acid or LysoPA). The resulting compound reacts with an acyl-CoA via lysophosphatidate acyltransferase, resulting in the release of a phosphatidic acid (PA or 1,2-diacyl-sn-glycerol 3-phosphate). Phosphatidic acid is transported to the mitochondrial outer membrane. Once in, it gets transported into the mitochondrial inner membrane. The phosphatidic acid reacts with cytidine triphosphate through a phosphatidate cytidyltransferase resulting in the release of a CDP-diacylglycerol (CDP-DG). The resulting compound reacts with a glycerol 3-phosphate through a CDP-diacylglycerol-glycerol-3-phosphate 3-phosphatidyltransferase resulting in the release of cytidine monophosphate and phosphatidylglycerophosphate (PGP). PGP reacts with phosphatidylglycerophosphatase GEP4 resulting in the release of phosphatidylglycerol (PG). PG reacts with a CDP-DG through a cardiolipin synthase resulting in the release of CL and cytidine monophosphate. Cardiolipin remodelling begins with the removal of an acyl chain to form 1-monolysocardiolipin (1-MLCL) via the lipase Cld1p. This is followed by the enzyme Taz1p transferring an acyl chain from a phospholipid (e.g. phosphatidylcholine) to reform cardiolipin.

References
PMID 8196651, PMID 7961476, PMID 15210723, PMID 7476212, PMID 8789261, PMID 9169874, PMID 11544256, PMID 8196765, PMID 24374639, PMID 7608137, PMID 1332308, PMID 8972579, PMID 8203164

Pathway: Cardiolipin Biosynthesis CL(15:0/15:0/15:0/25:0) (SMP0010522, PW011380)